Lactobacillus rhamnosus LRHMDP2 (Tjmoutinho/Lactobacillus): Pantothenate and CoA biosynthesis
Organism: Lacticaseibacillus rhamnosus LRHMDP2
10 reactions and 6 genes.
The model file names no subsystems; reactions are grouped by the subsystem or pathway that their identifiers have in BiGG, VMH, KEGG or MetaCyc, so a group may be only a fragment of its pathway.

1. CoA:apo-[acyl-carrier-protein] pantetheinephosphotransferase, EC 2.7.8.-, 2.7.8.7
   CoA + apo-ACP <-> Adenosine 3-5-bisphosphate + ACP  (cytosol)
   Genes: 1203258_._5_._peg_._1982

2. ATP:pantothenate 4'-phosphotransferase, EC 2.7.1.33
   ATP + PAN <-> ADP + H+ + 4-phosphopantothenate  (cytosol)
   Genes: 1203258_._5_._peg_._2364 or 1203258_._5_._peg_._2364

3. (R)-4'-Phosphopantothenate:L-cysteine ligase, EC 6.3.2.5
   CTP + L-Cysteine + 4-phosphopantothenate -> PPi + CMP + 2 H+ + (R)-4'-Phosphopantothenoyl-L-cysteine  (cytosol)
   Genes: 1203258_._5_._peg_._855

4. ATP:pantothenate 4'-phosphotransferase, EC 2.7.1.33
   ATP + N-Pantothenoylcysteine <-> ADP + H+ + (R)-4'-Phosphopantothenoyl-L-cysteine  (cytosol)
   Genes: 1203258_._5_._peg_._2364

5. N-[(R)-4'-Phosphopantothenoyl]-L-cysteine carboxy-lyase, EC 4.1.1.36
   H+ + (R)-4'-Phosphopantothenoyl-L-cysteine -> CO2 + Phosphopantetheine  (cytosol)
   Genes: 1203258_._5_._peg_._855 and 1203258_._5_._peg_._855

6. ATP:pantetheine-4'-phosphate adenylyltransferase, EC 2.7.7.3
   ATP + Phosphopantetheine <-> PPi + Dephospho-CoA  (cytosol)
   Genes: 1203258_._5_._peg_._1074

7. ATP:dephospho-CoA 3'-phosphotransferase, EC 2.7.1.24
   ATP + Dephospho-CoA -> ADP + CoA + H+  (cytosol)
   Genes: 1203258_._5_._peg_._939

8. ATP:pantothenate 4'-phosphotransferase, EC 2.7.1.33, 2.7.1.34
   ATP + Pantetheine <-> ADP + H+ + Phosphopantetheine  (cytosol)
   Genes: 1203258_._5_._peg_._2364

9. (R)-4'-Phosphopantothenate:L-cysteine ligase, EC 6.3.2.5, 6.3.2.51
   ATP + L-Cysteine + 4-phosphopantothenate -> PPi + AMP + 2 H+ + (R)-4'-Phosphopantothenoyl-L-cysteine  (cytosol)
   Genes: 1203258_._5_._peg_._855

10. 5,10-Methylenetetrahydrofolate:3-methyl-2-oxobutanoate hydroxymethyltransferase, EC 2.1.2.11
   H2O + 3-Methyl-2-oxobutanoate + 5-10-Methylenetetrahydrofolate <-> Tetrahydrofolate + 2-Dehydropantoate  (cytosol)
   Genes: 1203258_._5_._peg_._2853